Pathway: Valine, leucine and isoleucine biosynthesis - Streptococcus pneumoniae 670-6B (serotype 6B)
KEGG pathway snb00290
Organism: Streptococcus pneumoniae 670-6B (serotype 6B) (Prokaryotes > Bacteria > Bacilli > Streptococcus)
The steps and any description are KEGG's general ones. This genome's genes are matched to them by orthology.
Class: Metabolism > Amino acid metabolism

[Valine/isoleucine biosynthesis, pyruvate => valine / 2-oxobutanoate => isoleucine (module M00019, complete in this genome)]
1) Pyruvate => (S)-2-Acetolactate. (S)-2-Acetolactate + CO2 <=> 2 Pyruvate (R00226, EC 2.2.1.6). Catalysed by acetolactate synthase I/II/III large subunit: ilvB (SP670_0519); acetolactate synthase I/III small subunit: ilvN (SP670_0520).
2) (S)-2-Acetolactate <=> 3-Hydroxy-3-methyl-2-oxobutanoic acid (R05071, EC 1.1.1.86). Catalysed by ketol-acid reductoisomerase: ilvC (SP670_0521).
3) 3-Hydroxy-3-methyl-2-oxobutanoic acid <=> (R)-2,3-Dihydroxy-3-methylbutanoate. (R)-2,3-Dihydroxy-3-methylbutanoate + NADP+ <=> 3-Hydroxy-3-methyl-2-oxobutanoic acid + NADPH + H+ (R04440, EC 1.1.1.86). Catalysed by ketol-acid reductoisomerase: ilvC.
Alternative to steps 2-3: (S)-2-Acetolactate => (R)-2,3-Dihydroxy-3-methylbutanoate. (R)-2,3-Dihydroxy-3-methylbutanoate + NADP+ <=> (S)-2-Acetolactate + NADPH + H+ (R04439, EC 1.1.1.86). Catalysed by ketol-acid reductoisomerase: ilvC.
4) (R)-2,3-Dihydroxy-3-methylbutanoate => 3-Methyl-2-oxobutanoic acid. (R)-2,3-Dihydroxy-3-methylbutanoate <=> 3-Methyl-2-oxobutanoic acid + H2O (R04441, EC 4.2.1.9). Catalysed by dihydroxy-acid dehydratase: ilvD (SP670_2270).
5) 3-Methyl-2-oxobutanoic acid => L-Valine. L-Valine + 2-Oxoglutarate <=> 3-Methyl-2-oxobutanoic acid + L-Glutamate (R01214, EC 2.6.1.42). Catalysed by branched-chain amino acid aminotransferase: ilvE (SP670_1469).
6) New starting compound: 2-Oxobutanoate => (S)-2-Aceto-2-hydroxybutanoate. Pyruvate + 2-Oxobutanoate <=> (S)-2-Aceto-2-hydroxybutanoate + CO2 (R08648, EC 2.2.1.6). Catalysed by acetolactate synthase I/II/III large subunit: ilvB; acetolactate synthase I/III small subunit: ilvN.
7) (S)-2-Aceto-2-hydroxybutanoate <=> (R)-3-Hydroxy-3-methyl-2-oxopentanoate (R05069, EC 1.1.1.86). Catalysed by ketol-acid reductoisomerase: ilvC.
8) (R)-3-Hydroxy-3-methyl-2-oxopentanoate <=> (R)-2,3-Dihydroxy-3-methylpentanoate. (R)-2,3-Dihydroxy-3-methylpentanoate + NADP+ <=> (R)-3-Hydroxy-3-methyl-2-oxopentanoate + NADPH + H+ (R05068, EC 1.1.1.86). Catalysed by ketol-acid reductoisomerase: ilvC.
9) (R)-2,3-Dihydroxy-3-methylpentanoate => (S)-3-Methyl-2-oxopentanoic acid. (R)-2,3-Dihydroxy-3-methylpentanoate <=> (S)-3-Methyl-2-oxopentanoic acid + H2O (R05070, EC 4.2.1.9). Catalysed by dihydroxy-acid dehydratase: ilvD.
10) (S)-3-Methyl-2-oxopentanoic acid => L-Isoleucine. L-Isoleucine + 2-Oxoglutarate <=> (S)-3-Methyl-2-oxopentanoic acid + L-Glutamate (R02199, EC 2.6.1.42). Catalysed by branched-chain amino acid aminotransferase: ilvE.

[Further reactions]
L-Threonine => 2-Oxobutanoate. L-Threonine <=> 2-Oxobutanoate + Ammonia (R00996, EC 4.3.1.19). Catalysed by threonine dehydratase: ilvA (SP670_0524).
(R)-2-Methylmalate => 2-Methylmaleate. (R)-2-Methylmalate <=> 2-Methylmaleate + H2O (R03896, EC 4.2.1.35). Catalysed by 3-isopropylmalate/(R)-2-methylmalate dehydratase small subunit: SP670_1021.
2-Methylmaleate => D-erythro-3-Methylmalate. 2-Methylmaleate + H2O <=> D-erythro-3-Methylmalate (R03898, EC 4.2.1.35). Catalysed by 3-isopropylmalate/(R)-2-methylmalate dehydratase small subunit: SP670_1021.
D-erythro-3-Methylmalate => 2-Oxobutanoate. 2-Oxobutanoate + CO2 + NADH + H+ <=> D-erythro-3-Methylmalate + NAD+ (R00994, EC 1.1.1.85). Catalysed by 3-isopropylmalate dehydrogenase: leuB (SP670_1019).
alpha-Isopropylmalate <=> 2-Isopropylmaleate. alpha-Isopropylmalate <=> 2-Isopropylmaleate + H2O (R03968, EC 4.2.1.33). Catalysed by 3-isopropylmalate/(R)-2-methylmalate dehydratase small subunit: SP670_1021.
(2R,3S)-3-Isopropylmalate <=> 2-Isopropylmaleate. (2R,3S)-3-Isopropylmalate <=> 2-Isopropylmaleate + H2O (R04001, EC 4.2.1.33). Catalysed by 3-isopropylmalate/(R)-2-methylmalate dehydratase small subunit: SP670_1021.
(2R,3S)-3-Isopropylmalate <=> (2S)-2-Isopropyl-3-oxosuccinate. (2R,3S)-3-Isopropylmalate + NAD+ <=> (2S)-2-Isopropyl-3-oxosuccinate + NADH + H+ (R04426, EC 1.1.1.85). Catalysed by 3-isopropylmalate dehydrogenase: leuB.
3-Methyl-2-oxobutanoic acid <=> L-Valine. L-Valine + Pyruvate <=> 3-Methyl-2-oxobutanoic acid + L-Alanine (R01215, EC 2.6.1.66). Catalysed by alanine-synthesizing transaminase: SP670_2072.
L-Leucine <=> 4-Methyl-2-oxopentanoate. L-Leucine + 2-Oxoglutarate <=> 4-Methyl-2-oxopentanoate + L-Glutamate (R01090, EC 2.6.1.42). Catalysed by branched-chain amino acid aminotransferase: ilvE.

[Compounds on the reference map, across all species]
Pyruvate; Acetyl-CoA; 2-Oxobutanoate; L-Leucine; 3-Methyl-2-oxobutanoic acid; L-Valine; L-Threonine; 4-Methyl-2-oxopentanoate; L-Isoleucine; (S)-3-Methyl-2-oxopentanoic acid; 2-Methylmaleate; alpha-Isopropylmalate; (R)-2-Methylmalate; 2-Isopropylmaleate; 3-Hydroxy-3-methyl-2-oxobutanoic acid; (2S)-2-Isopropyl-3-oxosuccinate; (R)-2,3-Dihydroxy-3-methylbutanoate; (2R,3S)-3-Isopropylmalate; (S)-2-Aceto-2-hydroxybutanoate; (R)-2,3-Dihydroxy-3-methylpentanoate; (S)-2-Acetolactate; D-erythro-3-Methylmalate; (R)-3-Hydroxy-3-methyl-2-oxopentanoate

[Modules complete in this genome]
Valine/isoleucine biosynthesis, pyruvate => valine / 2-oxobutanoate => isoleucine (M00019)
Isoleucine biosynthesis, threonine => 2-oxobutanoate => isoleucine (M00570)

[Related pathways]
Glycine, serine and threonine metabolism; Valine, leucine and isoleucine degradation; Pyruvate metabolism
